One subsystem of 2585118.3 (emmamglass/ProbioticsAndWomensHealth), a genome-scale metabolic model of Alistipes communis: 3 reactions and 2 genes.
The model file names no subsystems; reactions are grouped by the subsystem or pathway that their identifiers have in BiGG, VMH, KEGG or MetaCyc, so a group may be only a fragment of its pathway.
Identifiers like acou:A5CBH24_21330 are KEGG genes, often of other species, which seem to stand in for this genome's matching genes.

- 3-Sulfinoalanine + H+ -> Hypotaurine + CO2 in the cytosol. 3-Sulfino-L-alanine carboxy-lyase (EC 4.1.1.15, 4.1.1.29), encoded by acou:A5CBH24_21330.
- L-Cysteate + H+ -> CO2 + Taurine in the cytosol. 3-Sulfo-L-Alanine Carboxy-Lyase (Taurine-Forming) (EC 4.1.1.-, 4.1.1.15, 4.1.1.29), encoded by acou:A5CBH24_21330.
- ATP + Acetate <-> ADP + Acetylphosphate in the cytosol. Acetate Kinase (Ec:2.7.2.1) (EC 2.7.2.15), encoded by acou:A5CBH24_02200.

Subsystem: Taurine and hypotaurine metabolism